One subsystem of Path2Models BMID000000141746, a genome-scale metabolic model of Rickettsia prowazekii str. GvV257: 2 reactions and 1 gene.
The model assigns no subsystems; reactions are grouped by the KEGG pathway of their KEGG reaction, so a group may be only a fragment of its pathway. Arrows are two-way because the pipeline did not curate directions.

- H2O + 3'-phosphoadenosine-5'-phosphosulfate <=> adenosine 5'-phosphosulfate + phosphate in the intracellular. 3'-Phospho-5'-adenylyl sulfate 3'-phosphohydrolase (EC 3.1.3.7), encoded by MA5_02810. KEGG R00508.
- H(+) + 3'-phosphoadenosine-5'-phosphosulfate + ADP <=> adenosine 5'-phosphosulfate + ATP in the intracellular. ATP:adenylylsulfate 3'-phosphotransferase (EC 2.7.1.25), encoded by MA5_02810. KEGG R00509.

Subsystem: Sulfur metabolism